Pathway: Ubiquinone and other terpenoid-quinone biosynthesis - Alteromonas mediterranea UM7
KEGG pathway amai00130
Organism: Alteromonas mediterranea UM7 (Prokaryotes > Bacteria > other Gammaproteobacteria > Alteromonas)
Projected from a reference pathway through KEGG orthologs, so not all of it need apply to this organism.
Class: Metabolism > Metabolism of cofactors and vitamins

Ubiquinone (UQ), also called coenzyme Q, and plastoquinone (PQ) are electron carriers in oxidative phosphorylation and photosynthesis, respectively. The quinoid nucleus of ubiquinone is derived from the shikimate pathway; 4-hydroxybenzoate is directly formed from chorismate in bacteria, while it can be formed from either chorismate or tyrosine in yeast. The following biosynthesis of terpenoid moiety involves reactions of prenylation, decarboxylation, and three hydroxylations alternating with three methylations. The order of these reactions are somewhat different between bacteria and yeast. Phylloquinone (vitamin K1), menaquinone (vitamin K2), and tocopherol (vitamin E) are fat-soluble vitamins. Phylloquinone is a compound present in all photosynthetic plants serving as a cofactor for photosystem I-mediated electron transport. Menaquinone is an obligatory component of the electron-transfer pathway in bacteria.

## Ubiquinone biosynthesis, prokaryotes, chorismate (+ polyprenyl-PP) => ubiquinol (module M00117, complete in this genome)
1. Chorismate <=> 4-Hydroxybenzoate. 4-Hydroxybenzoate + Pyruvate <=> Chorismate (R01302, EC 4.1.3.40). Catalysed by chorismate lyase: I635_00330.
2. 4-Hydroxybenzoate + all-trans-Polyprenyl diphosphate => 4-Hydroxy-3-polyprenylbenzoate. all-trans-Polyprenyl diphosphate + 4-Hydroxybenzoate <=> 4-Hydroxy-3-polyprenylbenzoate + Diphosphate (R05000, EC 2.5.1.39). Catalysed by 4-hydroxybenzoate polyprenyltransferase: I635_00335.
3. 4-Hydroxy-3-polyprenylbenzoate => 2-Polyprenylphenol. 2-Polyprenylphenol + CO2 <=> 4-Hydroxy-3-polyprenylbenzoate (R04985, EC 4.1.1.98). Catalysed by 4-hydroxy-3-polyprenylbenzoate decarboxylase: I635_18010; flavin prenyltransferase: I635_01030.
4. 2-Polyprenylphenol => 2-Polyprenyl-6-hydroxyphenol. 2-Polyprenylphenol + NADPH + H+ + Oxygen <=> 2-Polyprenyl-6-hydroxyphenol + NADP+ + H2O (R08768, EC 1.14.13.240). Catalysed by 2-polyprenylphenol 6-hydroxylase: I635_14855.
5. 2-Polyprenyl-6-hydroxyphenol => 2-Polyprenyl-6-methoxyphenol. 2-Polyprenyl-6-hydroxyphenol + S-Adenosyl-L-methionine <=> 2-Polyprenyl-6-methoxyphenol + S-Adenosyl-L-homocysteine (R08769, EC 2.1.1.222). Catalysed by 2-polyprenyl-6-hydroxyphenyl methylase / 3-demethylubiquinone-9 3-methyltransferase: I635_11140, I635_18725.
6. 2-Polyprenyl-6-methoxyphenol => 2-Methoxy-6-all-trans-polyprenyl-1,4-benzoquinol. 2-Polyprenyl-6-methoxyphenol + Oxygen <=> 2-Methoxy-6-all-trans-polyprenyl-1,4-benzoquinol + H2O (R12658, EC 1.14.13.-). Catalysed by 2-octaprenyl-6-methoxyphenol hydroxylase: I635_14860.
7. 2-Methoxy-6-all-trans-polyprenyl-1,4-benzoquinol => 5-Methoxy-2-methyl-3-(all-trans-polyprenyl)benzene-1,4-diol. S-Adenosyl-L-methionine + 2-Methoxy-6-all-trans-polyprenyl-1,4-benzoquinol <=> S-Adenosyl-L-homocysteine + 5-Methoxy-2-methyl-3-(all-trans-polyprenyl)benzene-1,4-diol (R09737, EC 2.1.1.201). Catalysed by demethylmenaquinone methyltransferase / 2-methoxy-6-polyprenyl-1,4-benzoquinol methylase: I635_18090.
8. 5-Methoxy-2-methyl-3-(all-trans-polyprenyl)benzene-1,4-diol => 3-Demethylubiquinol. 5-Methoxy-2-methyl-3-(all-trans-polyprenyl)benzene-1,4-diol + Reduced acceptor + Oxygen <=> 3-Demethylubiquinol + Acceptor + H2O (R12067, EC 1.14.99.60). Catalysed by 3-demethoxyubiquinol 3-hydroxylase: I635_07595; 3-demethoxyubiquinol 3-hydroxylase: I635_09365.
9. 3-Demethylubiquinol => Ubiquinol. S-Adenosyl-L-methionine + 3-Demethylubiquinol <=> S-Adenosyl-L-homocysteine + Ubiquinol (R12657, EC 2.1.1.64). Catalysed by 2-polyprenyl-6-hydroxyphenyl methylase / 3-demethylubiquinone-9 3-methyltransferase: I635_11140, I635_18725.

## Further reactions
* Demethylmenaquinol => Menaquinol. Demethylmenaquinol + S-Adenosyl-L-methionine <=> Menaquinol + S-Adenosyl-L-homocysteine (R09736, EC 2.1.1.163). Catalysed by demethylmenaquinone methyltransferase / 2-methoxy-6-polyprenyl-1,4-benzoquinol methylase: I635_18090.
* Phylloquinone => Phylloquinol. Phylloquinone + NADH + H+ <=> Phylloquinol + NAD+ (R03816, EC 1.6.5.2). Catalysed by NAD(P)H dehydrogenase (quinone): I635_11225.
* Links 2-Polyprenyl-3-methyl-6-methoxy-1,4-benzoquinone and 2-Polyprenyl-3-methyl-5-hydroxy-6-methoxy-1,4-benzoquinone. 2-Polyprenyl-3-methyl-6-methoxy-1,4-benzoquinone + Reduced acceptor + Oxygen <=> 2-Polyprenyl-3-methyl-5-hydroxy-6-methoxy-1,4-benzoquinone + Acceptor + H2O (R08775, EC 1.14.13.-). Catalysed by 3-demethoxyubiquinol 3-hydroxylase: I635_07595; 3-demethoxyubiquinol 3-hydroxylase: I635_09365.
* Menaquinone => Menaquinol. Menaquinone + H+ + NADH <=> Menaquinol + NAD+ (R02964, EC 1.6.5.2). Catalysed by NAD(P)H dehydrogenase (quinone): I635_11225.
* 3-(4-Hydroxyphenyl)pyruvate => Homogentisate. 3-(4-Hydroxyphenyl)pyruvate + Oxygen <=> Homogentisate + CO2 (R02521, EC 1.13.11.27). Catalysed by 4-hydroxyphenylpyruvate dioxygenase: I635_07890.
* 2-Polyprenyl-6-methoxyphenol + Oxygen <=> 2-Polyprenyl-6-methoxy-1,4-benzoquinone + H2O (R08773, EC 1.14.13.-). Catalysed by 2-octaprenyl-6-methoxyphenol hydroxylase: I635_14860.
* 2-Polyprenyl-6-methoxy-1,4-benzoquinone + S-Adenosyl-L-methionine <=> 2-Polyprenyl-3-methyl-6-methoxy-1,4-benzoquinone + S-Adenosyl-L-homocysteine (R08774). Catalysed by demethylmenaquinone methyltransferase / 2-methoxy-6-polyprenyl-1,4-benzoquinol methylase: I635_18090.

## Modules complete in this genome
* Ubiquinone biosynthesis, prokaryotes, chorismate (+ polyprenyl-PP) => ubiquinol (M00117)
